A KEGG organism pathway
Organism: Acidovorax sp. DW039 (Prokaryotes > Bacteria > Betaproteobacteria > Acidovorax)
Genes are placed on KEGG's reference pathway by orthology. The organism may not use every step.

[Reaction sequence 1]
Step 1: Nitrate <=> Nitrite. Nitrite + Acceptor + H2O <=> Nitrate + Reduced acceptor (R00798, EC 1.7.99.-). Catalysed by nitrate reductase / nitrite oxidoreductase, alpha subunit: ACDW_05520; nitrate reductase / nitrite oxidoreductase, beta subunit: narH (ACDW_05530); assimilatory nitrate reductase catalytic subunit: ACDW_17960; nitrate reductase gamma subunit: narI (ACDW_05550).
Step 2: Nitrite => Nitric oxide. Nitric oxide + H2O + Ferricytochrome c <=> Nitrite + Ferrocytochrome c + H+ (R00783, EC 1.7.2.1). Catalysed by nitrite reductase (NO-forming) / hydroxylamine reductase: ACDW_24450. Alternatively: Nitric oxide + H2O + Oxidized azurin <=> Nitrite + Reduced azurin + H+ (R00785, EC 1.7.2.1). Catalysed by nitrite reductase (NO-forming) / hydroxylamine reductase: ACDW_24450.
Step 3: Nitric oxide => Nitrous oxide. 2 Nitric oxide + 2 Ferrocytochrome c + 2 H+ <=> Nitrous oxide + 2 Ferricytochrome c + H2O (R00294, EC 1.7.2.5). Catalysed by nitric oxide reductase subunit C: ACDW_07450; nitric oxide reductase subunit B: ACDW_07440.
Step 4: Nitrous oxide => Nitrogen. Nitrogen + 2 Ferricytochrome c + H2O <=> Nitrous oxide + 2 Ferrocytochrome c + 2 H+ (R02804, EC 1.7.2.4). Catalysed by nitrous-oxide reductase: ACDW_16180.

[Reaction sequence 2]
Step 1: Nitrate <=> Nitrite. Reaction R00798 (ACDW_05520, narH, ACDW_17960, narI), as in step 1 of reaction sequence 1.
Step 2: Nitrite => Ammonia. Ammonia + 3 NAD+ + 2 H2O <=> Nitrite + 3 NADH + 3 H+ (R00787, EC 1.7.1.4). Catalysed by nitrite reductase [NAD(P)H] small subunit: nirD (ACDW_17970); nitrite reductase [NAD(P)H] large subunit: ACDW_17990. Alternatively: Ammonia + 3 NADP+ + 2 H2O <=> Nitrite + 3 NADPH + 3 H+ (R00789, EC 1.7.1.4). Catalysed by nitrite reductase [NAD(P)H] small subunit: nirD; nitrite reductase [NAD(P)H] large subunit: ACDW_17990.

[Further reactions]
* Nitrate => Nitrite. Nitrate + Hydroquinone <=> Nitrite + Quinone + H2O (R09497, EC 1.7.5.1). Catalysed by nitrate reductase / nitrite oxidoreductase, alpha subunit: ACDW_05520; nitrate reductase / nitrite oxidoreductase, beta subunit: narH; nitrate reductase gamma subunit: narI.
* Ammonia => L-Glutamine. ATP + L-Glutamate + Ammonia <=> ADP + Orthophosphate + L-Glutamine (R00253, EC 6.3.1.2). Catalysed by glutamine synthetase: glnA (ACDW_30880).
* L-Glutamate <=> Ammonia. L-Glutamate + NAD+ + H2O <=> 2-Oxoglutarate + Ammonia + NADH + H+ (R00243, EC 1.4.1.3). Catalysed by glutamate dehydrogenase (NAD(P)+): ACDW_02630.
* L-Glutamate <=> Ammonia. L-Glutamate + NADP+ + H2O <=> 2-Oxoglutarate + Ammonia + NADPH + H+ (R00248, EC 1.4.1.13, 1.4.1.3, 1.4.1.4). Catalysed by glutamate dehydrogenase (NAD(P)+): ACDW_02630; glutamate dehydrogenase (NADP+): gdhA (ACDW_32280); glutamate synthase (NADPH) large chain: ACDW_09470; glutamate synthase (NADPH) small chain: ACDW_09480.
* L-Glutamine => L-Glutamate. 2 L-Glutamate + NADP+ <=> L-Glutamine + 2-Oxoglutarate + NADPH + H+ (R00114, EC 1.4.1.13). Catalysed by glutamate synthase (NADPH) large chain: ACDW_09470; glutamate synthase (NADPH) small chain: ACDW_09480.
* CO2 => HCO3-. HCO3- + H+ <=> CO2 + H2O (R10092, EC 4.2.1.1). Catalysed by carbonic anhydrase: ACDW_05570, can (ACDW_36610).
* Hydroxylamine => Ammonia. Ammonia + NAD+ + H2O <=> Hydroxylamine + NADH + H+ (R00143, EC 1.7.99.1). Catalysed by nitrite reductase (NO-forming) / hydroxylamine reductase: ACDW_24450.
* 2-Nitropropane => Nitrite. Ethylnitronate + Oxygen + Reduced FMN <=> Acetaldehyde + Nitrite + FMN + H2O (R00025, EC 1.13.12.16). Catalysed by nitronate monooxygenase: ACDW_03620, ACDW_18400.

[Other genes on the map]
* ACDW_05500: NarK/NasA family nitrate transporter [K02575]
* ACDW_05510: NarK family nitrate/nitrite MFS transporter [K02575]
* ACDW_18100: ABC transporter substrate-binding protein [K15576]
* ntrB (ACDW_18090): (GenBank) nitrate ABC transporter permease [K15577]
* ACDW_18080: ABC transporter ATP-binding protein [K15578; EC 7.3.2.4]

The pathway described above: Nitrogen metabolism - Acidovorax sp. DW039
KEGG pathway aciq00910
Class: Metabolism > Energy metabolism

[Modules complete in this genome]
* Denitrification, nitrate => nitrogen (M00529)
* Assimilatory nitrate reduction, nitrate => ammonia (M00531)
